iCN718 strain model 470.2026: Butanoate metabolism
Organism: Acinetobacter baumannii strain 470.2026
15 reactions and 34 genes.

1. Butanol synthase (BTS), EC 1.1.1, 1.1.1.-
   Butanal C4H8O + H+ + Nicotinamide adenine dinucleotide - reduced <=> 1-Butanol + Nicotinamide adenine dinucleotide  (cytosol)
   Genes: ABAYE0043 or ABAYE0109 or ABAYE0479 or ABAYE1356 or ABAYE2589 or ABAYE2845 or ABAYE3187 or ABAYE3378

2. Aminobutyraldehyde dehydrogenase (ABUTD), EC 1.2.1.-, 1.2.1.19, 1.2.1.3
   4-Aminobutanal + H2O + Nicotinamide adenine dinucleotide => 4-Aminobutanoate + 2 H+ + Nicotinamide adenine dinucleotide - reduced  (cytosol)
   Genes: ABAYE1028 or ABAYE1460 or ABAYE2837

3. 4-aminobutyrate transaminase (ABTA), EC 2.6.1.19
   4-Aminobutanoate + 2-Oxoglutarate <=> L-Glutamate + Succinic semialdehyde  (cytosol)
   Genes: ABAYE0209

4. Succinate-semialdehyde dehydrogenase (NAD) (SSALx), EC 1.2.1.16, 1.2.1.24
   H2O + Nicotinamide adenine dinucleotide + Succinic semialdehyde => 2 H+ + Nicotinamide adenine dinucleotide - reduced + Succinate  (cytosol)
   Genes: gabD or gabD

5. 3-oxoacid CoA-transferase (Succinyl-CoA: acetoacetate) (OCOAT1), EC 2.8.3.5
   Acetoacetate + Succinyl-CoA <=> Acetoacetyl-CoA + Succinate  (cytosol)
   Genes: ABAYE1913 and ABAYE1914

6. 3-hydroxyacyl-CoA dehydrogenase (acetoacetyl-CoA) (HACD1), EC 1.1.1.35
   Acetoacetyl-CoA + H+ + Nicotinamide adenine dinucleotide - reduced <=> (S)-3-Hydroxybutanoyl-CoA + Nicotinamide adenine dinucleotide  (cytosol)
   Genes: ABAYE1411 or ABAYE2460 or ABAYE3470

7. 3-Hydroxybutanoyl-CoA:NADP+ oxidoreductase (HBCO_nadp), EC 1.1.1.157, 1.1.1.35
   Acetoacetyl-CoA + H+ + Nicotinamide adenine dinucleotide phosphate - reduced <=> (S)-3-Hydroxybutanoyl-CoA + Nicotinamide adenine dinucleotide phosphate  (cytosol)
   Genes: ABAYE2368

8. 3 hydroxyacyl CoA dehydratase  3 hydroxybutanoyl CoA (HBCE)
   (S)-3-Hydroxybutanoyl-CoA <=> (R)-3-Hydroxybutyryl-CoA  (cytosol)
   Genes: ABAYE0628 or ABAYE3470

9. Succinate-semialdehyde dehydrogenase (NADP) (SSALy), EC 1.2.1.16, 1.2.1.79
   H2O + Nicotinamide adenine dinucleotide phosphate + Succinic semialdehyde => 2 H+ + Nicotinamide adenine dinucleotide phosphate - reduced + Succinate  (cytosol)
   Genes: gabD or gabD

10. 3-HYDROXYBUTYRATE-DEHYDROGENASE-RXN (BDH), EC 1.1.1.30
   (R)-3-Hydroxybutanoate + Nicotinamide adenine dinucleotide <=> Acetoacetate + H+ + Nicotinamide adenine dinucleotide - reduced  (cytosol)
   Genes: ABAYE1909

11. R R  butanediol dehydrogenase (BTDD_RR), EC 1.1.1.4
   R R 2 3 Butanediol C4H10O2 + Nicotinamide adenine dinucleotide <=> R Acetoin C4H8O2 + H+ + Nicotinamide adenine dinucleotide - reduced  (cytosol)
   Genes: ABAYE1943

12. Acetoin dehydrogenase (ACTD), EC 1.1.1.303
   R Acetoin C4H8O2 + Nicotinamide adenine dinucleotide => Diacetyl C4H6O2 + H+ + Nicotinamide adenine dinucleotide - reduced  (cytosol)
   Genes: ABAYE1944

13. Acetoin dehydrogenase (ACTDa)
   R Acetoin C4H8O2 + Nicotinamide adenine dinucleotide phosphate => Diacetyl C4H6O2 + H+ + Nicotinamide adenine dinucleotide phosphate - reduced  (cytosol)
   Genes: ABAYE1944

14. Malate decarboxylating oxidoreductase (decarboxylating) (MALDDH), EC 1.1.1.83
   D-Malate + Nicotinamide adenine dinucleotide => CO2 + Nicotinamide adenine dinucleotide - reduced + Pyruvate  (cytosol)
   Genes: ABAYE2964

15. HMGL_2
   Hydroxymethylglutaryl CoA C27H39N7O20P3S => Acetoacetate + Acetyl-CoA + H+  (cytosol)
   Genes: ABAYE0482 or ABAYE0915 or ABAYE2065 or ABAYE2290 or ABAYE2369 or ABAYE2370 or ABAYE2852 or ABAYE3186 or ABAYE3470 or ABAYE3763 or ABAYE3764

Genes: ABAYE1411, ABAYE2460, ABAYE3470, ABAYE0043, ABAYE0109, ABAYE0479, ABAYE1356, ABAYE2589, ABAYE2845, ABAYE3187, ABAYE3378, gabD, ABAYE0209, ABAYE1028, ABAYE1460, ABAYE2837, ABAYE2368, ABAYE1909, ABAYE1943, ABAYE1944, ABAYE2964, ABAYE1913, ABAYE1914, ABAYE0628, ABAYE0482, ABAYE0915, ABAYE2065, ABAYE2290, ABAYE2369, ABAYE2370, ABAYE2852, ABAYE3186, ABAYE3763, ABAYE3764